One subsystem of CAG-269_sp904419495 (ParkinsonLab/Chicken_microbiome), a genome-scale metabolic model of an organism or community that the file does not name: 45 reactions and 6 genes.

1. Dodecanoyl-[acyl-carrier protein]:malonyl-CoA C-acyltransferase(decarboxylating, oxoacyl- and enoyl-reducing), EC 1.3.1.9
   H+ + NADH + (2E)-Dodecenoyl-[acp] → NAD + Dodecanoyl-ACP  (cytosol)
   Genes: k141_111_971_2344 or k141_460_4377_2974 or k141_516_10583_11326 or k141_761_5952_6725
   KEGG R04724; MetaNetX MNXR109080

2. dodecanoyl-[acyl-carrier-protein]:malonyl-[acyl-carrier-protein] C-acyltransferase (decarboxylating), EC 2.3.1.179, 2.3.1.41
   H+ + Dodecanoyl-ACP + Malonyl-acyl-carrierprotein- → CO2 + 3-oxotetradecanoyl-acp + ACP  (cytosol)
   Genes: k141_111_971_2344 or k141_460_4377_2974 or k141_516_10583_11326 or k141_516_11448_12674 or k141_516_8510_9448
   KEGG R04726; MetaNetX MNXR109082

3. (3R)-3-Hydroxybutanoyl-[acyl-carrier-protein] hydro-lyase, EC 4.2.1.59, 4.2.1.58, 4.2.1.60, 4.2.1.61
   (R)-3-Hydroxybutanoyl-[acyl-carrier protein] → H2O + But-2-enoyl-[acyl-carrier protein]  (cytosol)
   KEGG R04428; MetaNetX MNXR94886

4. Butyryl-[acyl-carrier protein]:malonyl-CoA C-acyltransferase(decarboxylating, oxoacyl- and enoyl-reducing), EC 1.3.1.9
   H+ + NADH + But-2-enoyl-[acyl-carrier protein] → NAD + Butyryl-ACP  (cytosol)
   Genes: k141_111_971_2344 or k141_460_4377_2974 or k141_516_10583_11326 or k141_761_5952_6725
   KEGG R04429; MetaNetX MNXR108883

5. butyryl-[acyl-carrier protein]:malonyl-[acyl-carrier-protein] C-acyltransferase (decarboxylating), EC 2.3.1.179, 2.3.1.41
   H+ + Butyryl-ACP + Malonyl-acyl-carrierprotein- → CO2 + 3-Oxohexanoyl-[acp] + ACP  (cytosol)
   Genes: k141_111_971_2344 or k141_460_4377_2974 or k141_516_10583_11326 or k141_516_11448_12674 or k141_516_8510_9448
   KEGG R04952; MetaNetX MNXR109245

6. 3-hydroxyacyl-[acyl-carrier-protein] dehydratase (n-C4:0), EC 4.2.1.59, 4.2.1.58, 4.2.1.60, 4.2.1.61
   (R)-3-Hydroxyacyl-[acyl-carrier protein] ⇌ H2O + But-2-enoyl-[acyl-carrier protein]  (cytosol)

7. (3R)-3-Hydroxybutanoyl-[acyl-carrier-protein] hydro-lyase, EC 2.3.1.85, 2.3.1.86
   D-3-Hydroxyhexanoyl-[acp] ⇌ H2O + (2E)-Hexenoyl-[acp]  (cytosol)
   Genes: k141_111_971_2344 or k141_460_4377_2974 or k141_516_10583_11326
   KEGG R04954; MetaNetX MNXR94887

8. Hexanoyl-[acyl-carrier protein]:malonyl-CoA C-acyltransferase(decarboxylating, oxoacyl- and enoyl-reducing), EC 1.3.1.9
   H+ + NADH + (2E)-Hexenoyl-[acp] → NAD + Hexanoyl-ACP  (cytosol)
   Genes: k141_111_971_2344 or k141_460_4377_2974 or k141_516_10583_11326 or k141_761_5952_6725
   KEGG R04955; MetaNetX MNXR109246

9. hexanoyl-[acyl-carrier protein]:malonyl-[acyl-carrier-protein] C-acyltransferase (decarboxylating), EC 2.3.1.179, 2.3.1.41
   H+ + Hexanoyl-ACP + Malonyl-acyl-carrierprotein- → CO2 + 3-oxooctanoyl-acp + ACP  (cytosol)
   Genes: k141_111_971_2344 or k141_460_4377_2974 or k141_516_10583_11326 or k141_516_11448_12674 or k141_516_8510_9448
   KEGG R04957; MetaNetX MNXR109248

10. (3R)-3-Hydroxypalmitoyl-[acyl-carrier-protein] hydro-lyase, EC 2.3.1.85, 2.3.1.86
   R-3-hydroxypalmitoyl-acyl-carrierprotein- ⇌ H2O + (2E)-Hexadecenoyl-[acp]  (cytosol)
   Genes: k141_111_971_2344 or k141_460_4377_2974 or k141_516_10583_11326
   KEGG R04544; MetaNetX MNXR94881

11. Hexadecanoyl-[acyl-carrier protein]:malonyl-CoA C-acyltransferase(decarboxylating, oxoacyl- and enoyl-reducing), EC 1.3.1.9
   H+ + NADH + (2E)-Hexadecenoyl-[acp] → NAD + hexadecanoyl-acp  (cytosol)
   Genes: k141_111_971_2344 or k141_460_4377_2974 or k141_516_10583_11326 or k141_761_5952_6725
   KEGG R04969; MetaNetX MNXR109258

12. trans hexadecenoyl-[acp] reductase, EC 1.3.1.9
   H+ + NADH + (2E)-Hexadecenoyl-[acp] → NAD + Palmitoyl-ACP  (cytosol)
   Genes: k141_761_5952_6725

13. 3-oxoacyl-[acyl-carrier-protein] synthase (n-C18:0), EC 2.3.1.179, 2.3.1.41
   H+ + Malonyl-acyl-carrierprotein- + Palmitoyl-ACP → CO2 + ACP + 3-Oxooctadecanoyl-[acyl-carrier protein]  (cytosol)
   Genes: k141_516_11448_12674

14. (3R)-3-Hydroxybutanoyl-[acyl-carrier-protein] hydro-lyase, EC 2.3.1.85, 2.3.1.86
   (R)-3-Hydroxydecanoyl-[acyl-carrier protein] ⇌ H2O + (2E)-Decenoyl-[acp]  (cytosol)
   Genes: k141_111_971_2344 or k141_460_4377_2974 or k141_516_10583_11326
   KEGG R04535; MetaNetX MNXR94876

15. Decanoyl-[acyl-carrier protein]:malonyl-CoA C-acyltransferase(decarboxylating, oxoacyl- and enoyl-reducing), EC 1.3.1.9
   H+ + NADH + (2E)-Decenoyl-[acp] → NAD + Decanoyl-ACP  (cytosol)
   Genes: k141_111_971_2344 or k141_460_4377_2974 or k141_516_10583_11326 or k141_761_5952_6725
   KEGG R04961; MetaNetX MNXR109252

16. Decanoyl-[acyl-carrier protein]:malonyl-[acyl-carrier-protein] C-acyltransferase (decarboxylating), EC 2.3.1.179, 2.3.1.41
   H+ + Decanoyl-ACP + Malonyl-acyl-carrierprotein- → CO2 + 3-oxododecanoyl-acp + ACP  (cytosol)
   Genes: k141_111_971_2344 or k141_460_4377_2974 or k141_516_10583_11326 or k141_516_11448_12674 or k141_516_8510_9448
   KEGG R04963; MetaNetX MNXR109254

17. (3R)-3-Hydroxybutanoyl-[acyl-carrier-protein] hydro-lyase, EC 2.3.1.85, 2.3.1.86
   (R)-3-Hydroxyoctanoyl-[acyl-carrier protein] → H2O + (2E)-Octenoyl-[acp]  (cytosol)
   Genes: k141_111_971_2344 or k141_460_4377_2974 or k141_516_10583_11326
   KEGG R04537; MetaNetX MNXR94888

18. Octanoyl-[acyl-carrier protein]:malonyl-CoA C-acyltransferase(decarboxylating, oxoacyl- and enoyl-reducing), EC 1.3.1.9
   H+ + NADH + (2E)-Octenoyl-[acp] → NAD + Octanoyl-ACP  (cytosol)
   Genes: k141_111_971_2344 or k141_460_4377_2974 or k141_516_10583_11326 or k141_761_5952_6725
   KEGG R04958; MetaNetX MNXR109249

19. Octanoyl-[acyl-carrier protein]:malonyl-[acyl-carrier-protein] C-acyltransferase (decarboxylating), EC 2.3.1.179, 2.3.1.41
   H+ + Octanoyl-ACP + Malonyl-acyl-carrierprotein- → CO2 + 3-oxodecanoyl-acp + ACP  (cytosol)
   Genes: k141_111_971_2344 or k141_460_4377_2974 or k141_516_10583_11326 or k141_516_11448_12674 or k141_516_8510_9448
   KEGG R04960; MetaNetX MNXR109251

20. (3R)-3-Hydroxypalmitoyl-[acyl-carrier-protein] hydro-lyase, EC 2.3.1.85, 2.3.1.86
   HMA ⇌ H2O + (2E)-Tetradecenoyl-[acp]  (cytosol)
   Genes: k141_111_971_2344 or k141_460_4377_2974 or k141_516_10583_11326
   KEGG R04568; MetaNetX MNXR94879

21. Tetradecanoyl-[acyl-carrier protein]:malonyl-CoA C-acyltransferase(decarboxylating, oxoacyl- and enoyl-reducing), EC 1.3.1.9
   H+ + NADH + (2E)-Tetradecenoyl-[acp] → NAD + Myristoyl-ACP  (cytosol)
   Genes: k141_111_971_2344 or k141_460_4377_2974 or k141_516_10583_11326 or k141_761_5952_6725
   KEGG R04966; MetaNetX MNXR109255

22. Tetradecanoyl-[acyl-carrier protein]:malonyl-[acyl-carrier-protein] C-acyltransferase (decarboxylating), EC 2.3.1.179, 2.3.1.41
   H+ + Myristoyl-ACP + Malonyl-acyl-carrierprotein- → CO2 + 3-oxohexadecanoyl-acp + ACP  (cytosol)
   Genes: k141_111_971_2344 or k141_460_4377_2974 or k141_516_10583_11326 or k141_516_11448_12674 or k141_516_8510_9448
   KEGG R04968; MetaNetX MNXR109257

23. acyl-[acyl-carrier-protein]:NAD+ oxidoreductase, EC 1.3.1.9
   H+ + NADH + trans-2,3-Dehydroacyl-[acyl-carrier protein] → NAD + Acyl-[acyl-carrier protein]  (cytosol)
   Genes: k141_761_5952_6725
   KEGG R01403; MetaNetX MNXR106970

24. (3R)-3-Hydroxypalmitoyl-[acyl-carrier protein] hydro-lyase, EC 4.2.1.59, 4.2.1.58, 4.2.1.60, 4.2.1.61
   R-3-hydroxypalmitoyl-acyl-carrierprotein- ⇌ H2O + 2-Hexadecenoyl-[acyl-carrier protein]  (cytosol)

25. rxn07579, EC 1.3.1.9
   H+ + NADH + (2E)-Octadecenoyl-[acp] → NAD + Stearoyl-[acyl-carrier protein]  (cytosol)
   Genes: k141_761_5952_6725
   KEGG R07765; MetaNetX MNXR111353

26. 3-hydroxyacyl-[acyl-carrier-protein] dehydratase (n-C12:1), EC 4.2.1.59, 4.2.1.58, 4.2.1.60, 4.2.1.61
   (R)-3-hydroxy-cis-dodec-5-enoyl-[acyl-carrier protein] → H2O + trans-3-cis-5-dodecenoyl-[acyl-carrier protein]  (cytosol)

27. enoyl-[acyl-carrier-protein] reductase (NADH) (n-C12:1), EC 1.3.1.9
   H+ + NADH + trans-3-cis-5-dodecenoyl-[acyl-carrier protein] ⇌ NAD + cis-dodec-5-enoyl-[acyl-carrier protein]  (cytosol)
   Genes: k141_761_5952_6725

28. 3-oxoacyl-[acyl-carrier-protein] synthase (n-C14:1), EC 2.3.1.179, 2.3.1.41
   H+ + Malonyl-acyl-carrierprotein- + cis-dodec-5-enoyl-[acyl-carrier protein] → CO2 + ACP + 3-oxo-cis-myristol-7-eoyl-[acyl-carrier protein]  (cytosol)
   Genes: k141_516_11448_12674

29. 3-hydroxyacyl-[acyl-carrier-protein] dehydratase (n-C14:1), EC 4.2.1.59, 4.2.1.58, 4.2.1.60, 4.2.1.61
   (R)-3-hydroxy-cis-myristol-7-eoyl-[acyl-carrier protein] → H2O + trans-3-cis-7-myristoleoyl-[acyl-carrier protein]  (cytosol)

30. enoyl-[acyl-carrier-protein] reductase (NADH) (n-C14:1), EC 1.3.1.9
   H+ + NADH + trans-3-cis-7-myristoleoyl-[acyl-carrier protein] ⇌ NAD + Tetradecenoyl-ACP  (cytosol)
   Genes: k141_761_5952_6725

31. 3-oxoacyl-[acyl-carrier-protein] synthase (n-C16:1), EC 2.3.1.179, 2.3.1.41
   H+ + Malonyl-acyl-carrierprotein- + Tetradecenoyl-ACP → CO2 + ACP + 3-oxo-cis-palm-9-eoyl-[acyl-carrier protein]  (cytosol)
   Genes: k141_516_11448_12674

32. 3-hydroxyacyl-[acyl-carrier-protein] dehydratase (n-C16:1), EC 4.2.1.59, 4.2.1.58, 4.2.1.60, 4.2.1.61
   (R)-3-hydroxy-cis-palm-9-eoyl-[acyl-carrier protein] → H2O + trans-3-cis-9-palmitoleoyl-[acyl-carrier protein]  (cytosol)

33. enoyl-[acyl-carrier-protein] reductase (NADH) (n-C16:1), EC 1.3.1.9
   H+ + NADH + trans-3-cis-9-palmitoleoyl-[acyl-carrier protein] ⇌ NAD + Hexadecenoyl-ACP  (cytosol)
   Genes: k141_761_5952_6725

34. 3-oxoacyl-[acyl-carrier-protein] synthase (n-C18:1), EC 2.3.1.179, 2.3.1.41
   H+ + Malonyl-acyl-carrierprotein- + Hexadecenoyl-ACP → CO2 + ACP + 3-oxo-cis-vacc-11-enoyl-[acyl-carrier protein]  (cytosol)
   Genes: k141_516_11448_12674

35. 3-hydroxyacyl-[acyl-carrier-protein] dehydratase (n-C18:0), EC 4.2.1.59, 4.2.1.58, 4.2.1.60, 4.2.1.61
   R-3-Hydroxyoctadecanoyl-acyl-carrierprotein- → H2O + trans-octadec-2-enoyl-[acyl-carrier protein]  (cytosol)
   KEGG R07764; MetaNetX MNXR94883

36. 3-hydroxyacyl-[acyl-carrier-protein] dehydratase (n-C18:1), EC 4.2.1.59, 4.2.1.58, 4.2.1.60, 4.2.1.61
   (R)-3-hydroxy-cis-vacc-11-enoyl-[acyl-carrier protein] → H2O + trans-3-cis-11-vacceoyl-[acyl-carrier protein]  (cytosol)

37. enoyl-[acyl-carrier-protein] reductase (NADH) (n-C18:1), EC 1.3.1.9
   H+ + NADH + trans-3-cis-11-vacceoyl-[acyl-carrier protein] ⇌ NAD + Octadecenoyl-ACP  (cytosol)
   Genes: k141_761_5952_6725

38. 3-oxoacyl-[acyl-carrier-protein] synthase (n-C12:1), EC 2.3.1.179, 2.3.1.41
   H+ + Malonyl-acyl-carrierprotein- + cis-dec-3-enoyl-[acyl-carrier protein] → CO2 + ACP + 3-oxo-cis-dodec-5-enoyl-[acyl-carrier protein]  (cytosol)
   Genes: k141_516_11448_12674

39. b-ketoacyl synthetase (Iso-C14:0), EC 2.3.1.179, 2.3.1.41
   12 H+ + 8 NADPH + 4 Malonyl-acyl-carrierprotein- + Iso-C6:0 ACP → 4 H2O + 4 CO2 + 8 NADP + 4 ACP + Iso-C14:0 ACP  (cytosol)
   Genes: k141_516_11448_12674

40. b-ketoacyl synthetase (Iso-C15:0), EC 2.3.1.179, 2.3.1.41
   12 H+ + 8 NADPH + 4 Malonyl-acyl-carrierprotein- + Iso-C7:0 ACP → 4 H2O + 4 CO2 + 8 NADP + 4 ACP + iso-C15:0 ACP  (cytosol)
   Genes: k141_516_11448_12674

41. b-ketoacyl synthetase (C15:0), EC 2.3.1.179, 2.3.1.41
   15 H+ + 10 NADPH + 5 Malonyl-acyl-carrierprotein- + Fatty Acid (n-C5:0 ACP) → 5 H2O + 5 CO2 + 10 NADP + 5 ACP + pentadecanoyl-ACP (n-C15:0ACP)  (cytosol)
   Genes: k141_516_11448_12674

42. b-ketoacyl synthetase (Iso-C16:0), EC 2.3.1.179, 2.3.1.41
   15 H+ + 10 NADPH + 5 Malonyl-acyl-carrierprotein- + Iso-C6:0 ACP → 5 H2O + 5 CO2 + 10 NADP + 5 ACP + Iso-C16:0 ACP  (cytosol)
   Genes: k141_516_11448_12674

43. b-ketoacyl synthetase (C17:0), EC 2.3.1.179, 2.3.1.41
   18 H+ + 12 NADPH + 6 Malonyl-acyl-carrierprotein- + Fatty Acid (n-C5:0 ACP) → 6 H2O + 6 CO2 + 12 NADP + 6 ACP + heptadecanoyl-ACP (n-C17:0ACP)  (cytosol)
   Genes: k141_516_11448_12674

44. MALONYL-ACPDECARBOX-RXN, EC 2.3.1.179, 2.3.1.41
   H+ + Malonyl-acyl-carrierprotein- → CO2 + Acetyl-ACP  (cytosol)
   Genes: k141_516_11448_12674

45. Acyl-[acyl-carrier-protein]:malonyl-[acyl-carrier-protein] C-acyltransferase (decarboxylating), EC 2.3.1.179, 2.3.1.41
   H+ + Malonyl-acyl-carrierprotein- + Acetyl-ACP → CO2 + Acetoacetyl-ACP + ACP  (cytosol)
   Genes: k141_111_971_2344 or k141_460_4377_2974 or k141_516_10583_11326 or k141_516_11448_12674 or k141_516_8510_9448
   KEGG R04355; MetaNetX MNXR100912

Genes: k141_111_971_2344, k141_460_4377_2974, k141_516_10583_11326, k141_761_5952_6725, k141_516_11448_12674, k141_516_8510_9448

Subsystem: oleate biosynthesis IV (anaerobic)